Nitrogen metabolism in Salmonella enterica subsp enterica serovar Muenchen str 08 1125
Subsystem of AGORA2 Salmonella enterica subsp enterica serovar Muenchen str 08 1125, a genome-scale metabolic model of Salmonella enterica subsp enterica serovar Muenchen str 08 1125, version 2.01. It holds 4 reactions and 4 genes.

reaction | equation | compartment | EC | gene rule | PMID
HAMNOR: NADH:hydroxylamine oxidoreductase | H2O + NAD+ + Ammonium <-> 2 H+ + Hydroxylamine + NADH | cytosol | - | WP_000458776.1 or L098_RS12500 | -
NODOx: nitric oxide dioxygenase | NADH + 2 Nitric oxide + 2 O2 -> H+ + NAD+ + 2 Nitrate | cytosol | 1.14.12.17 | 1328334.3.925_88.peg | -
NODOy: nitric oxide dioxygenase | NADPH + 2 Nitric oxide + 2 O2 -> H+ + NADP+ + 2 Nitrate | cytosol | 1.14.12.17 | 1328334.3.925_88.peg | -
UGLYCH: Ureidoglycolate hydrolase | H2O + 2 H+ + (-)-Ureidoglycolate -> CO2 + glyoxylate + 2 Ammonium | cytosol | 3.5.3.19 | L098_RS05520 | -